Vitamin E metabolism in Homo sapiens
Subsystem of Th1_Cell_SpecificModel (HelikarLab/COMO), a genome-scale metabolic model of Homo sapiens. It holds 5 reactions.

1. HMR 6456, EC 2.6.1.1
   Gama-Tocopheroxyl Radical + H+ <-> (+)-Gama-Tocopherol  (cytoplasm)

2. RE2948
   Peroxynitrite + H+ + (+)-Gama-Tocopherol -> 5-Nitro-Gama-Tocopherol + H2O  (cytoplasm)

3. RE2705
   Gama-Tocopheroxyl Radical + Nitrite <-> 5-Nitro-Gama-Tocopherol  (cytoplasm)

4. HMR 6500, EC 2.6.1.1, 2.6.1.7
   Alpha-Tocopheryl Hydroquinone [cytoplasm] + Ubiquinone-10 [mitochondrion] <-> Alpha-Tocopheryl Quinone [cytoplasm] + Ubiquinol-10 [mitochondrion]

5. RE2327, EC 1.14.99.10
   Alpha-Tocopheryl Hydroquinone + Ubiquinone-10 <-> Alpha-Tocopheryl Quinone + Ubiquinol-10  (cytoplasm)